Biosynthesis of secondary metabolites - Melampsora larici-populina (part 2 of 3)
KEGG pathway mlr01110
Organism: Melampsora larici-populina (Eukaryotes > Fungi > Basidiomycetes > Pucciniomycetes)
Projected from a reference pathway through KEGG orthologs, so not all of it need apply to this organism.

Pantothenate biosynthesis, valine/L-aspartate => pantothenate (module M00119, partly present):
4. New starting compound: L-Aspartate <=> beta-Alanine. L-Aspartate <=> beta-Alanine + CO2 (R00489, EC 4.1.1.15). Catalysed by glutamate decarboxylase: MELLADRAFT_116911, MELLADRAFT_36903, MELLADRAFT_50291.
5. (R)-Pantoate + beta-Alanine <=> Pantothenate. ATP + (R)-Pantoate + beta-Alanine <=> AMP + Diphosphate + Pantothenate (R02473, EC 6.3.2.1). Catalysed by pantoate--beta-alanine ligase: MELLADRAFT_71668.

Ornithine-ammonia cycle (module M00978, partly present):
1. Ammonia <=> L-Glutamine. ATP + L-Glutamate + Ammonia <=> ADP + Orthophosphate + L-Glutamine (R00253, EC 6.3.1.2). Catalysed by glutamine synthetase: MELLADRAFT_33765, MELLADRAFT_46198, MELLADRAFT_71791.
2. L-Glutamine <=> Carbamoyl phosphate. 2 ATP + L-Glutamine + HCO3- + H2O <=> 2 ADP + Orthophosphate + L-Glutamate + Carbamoyl phosphate (R00575, EC 6.3.5.5). Catalysed by carbamoyl-phosphate synthase large subunit: MELLADRAFT_103414; carbamoyl-phosphate synthase small subunit: MELLADRAFT_70999; carbamoyl-phosphate synthase / aspartate carbamoyltransferase: MELLADRAFT_45459.
3. Carbamoyl phosphate <=> L-Citrulline. Carbamoyl phosphate + L-Ornithine <=> Orthophosphate + L-Citrulline (R01398, EC 2.1.3.3). Catalysed by ornithine carbamoyltransferase: MELLADRAFT_33703.
4. L-Citrulline <=> N-(L-Arginino)succinate. ATP + L-Citrulline + L-Aspartate <=> AMP + Diphosphate + N-(L-Arginino)succinate (R01954, EC 6.3.4.5). Catalysed by argininosuccinate synthase: MELLADRAFT_45152.
5. N-(L-Arginino)succinate <=> L-Arginine. N-(L-Arginino)succinate <=> Fumarate + L-Arginine (R01086, EC 4.3.2.1). Catalysed by argininosuccinate lyase: MELLADRAFT_117388.
6. L-Arginine <=> CO2 + Ammonia. Reaction R13308. No gene is listed for this step.

Neurosporaxanthin biosynthesis, fungi, lycopene => neurosporaxanthin (module M01042, partly present):
1. Lycopene <=> 3,4-Dehydrolycopene. Lycopene + Reduced acceptor + Oxygen <=> 3,4-Dehydrolycopene + Acceptor + H2O (R07518, EC 1.3.99.30). Catalysed by phytoene desaturase (3,4-didehydrolycopene-forming): MELLADRAFT_40795.
2. 3,4-Dehydrolycopene <=> Torulene (R10508, EC 5.5.1.19). Catalysed by 15-cis-phytoene synthase / lycopene beta-cyclase: MELLADRAFT_94543.
3. Torulene <=> 4'-Apo-beta,psi-caroten-4'-al. Reaction R09782. No gene is listed for this step.
4. 4'-Apo-beta,psi-caroten-4'-al <=> Neurosporaxanthin. Reaction R09783. No gene is listed for this step.

Further reactions:
- Cycloartenol <=> 24-Methylidenecycloartanol. Cycloartenol + S-Adenosyl-L-methionine <=> 24-Methylidenecycloartanol + S-Adenosyl-L-homocysteine (R07481, EC 2.1.1.41). Catalysed by sterol 24-C-methyltransferase: MELLADRAFT_41694, MELLADRAFT_73949.
- Obtusifoliol <=> 4alpha-Methyl-5alpha-ergosta-8,14,24(28)-trien-3beta-ol. Obtusifoliol + 3 [Reduced NADPH---hemoprotein reductase] + 3 Oxygen <=> 4alpha-Methyl-5alpha-ergosta-8,14,24(28)-trien-3beta-ol + Formate + 3 [Oxidized NADPH---hemoprotein reductase] + 4 H2O (R05731, EC 1.14.14.154). Catalysed by sterol 14alpha-demethylase: MELLADRAFT_46108.
- 4alpha-Methyl-5alpha-ergosta-8,14,24(28)-trien-3beta-ol <=> 4alpha-Methylfecosterol. 4alpha-Methyl-5alpha-ergosta-8,14,24(28)-trien-3beta-ol + NADPH + H+ <=> 4alpha-Methylfecosterol + NADP+ (R07483, EC 1.3.1.70). Catalysed by Delta14-sterol reductase: MELLADRAFT_114812.
- Delta7-Avenasterol <=> 5-Dehydroavenasterol. Delta7-Avenasterol + 2 Ferrocytochrome b5 + Oxygen + 2 H+ <=> 5-Dehydroavenasterol + 2 Ferricytochrome b5 + 2 H2O (R07486, EC 1.14.19.20). Catalysed by Delta7-sterol 5-desaturase: MELLADRAFT_50057.
- OPC8-CoA <=> trans-2-Enoyl-OPC8-CoA. OPC8-CoA + FAD <=> trans-2-Enoyl-OPC8-CoA + FADH2 (R07888, EC 1.3.3.6). Catalysed by acyl-CoA oxidase: MELLADRAFT_46146, MELLADRAFT_46896.
- 3-Oxo-OPC8-CoA <=> OPC6-CoA. OPC6-CoA + Acetyl-CoA <=> CoA + 3-Oxo-OPC8-CoA (R07891, EC 2.3.1.16). Catalysed by acetyl-CoA acyltransferase 1: MELLADRAFT_117759, MELLADRAFT_47782, MELLADRAFT_67960.
- OPC6-CoA <=> trans-2-Enoyl-OPC6-CoA. OPC6-CoA + FAD <=> trans-2-Enoyl-OPC6-CoA + FADH2 (R07892, EC 1.3.3.6). Catalysed by acyl-CoA oxidase: MELLADRAFT_46146, MELLADRAFT_46896.
- 3-Oxo-OPC6-CoA <=> OPC4-CoA. OPC4-CoA + Acetyl-CoA <=> CoA + 3-Oxo-OPC6-CoA (R07895, EC 2.3.1.16). Catalysed by acetyl-CoA acyltransferase 1: MELLADRAFT_117759, MELLADRAFT_47782, MELLADRAFT_67960.
- OPC4-CoA <=> trans-2-Enoyl-OPC4-CoA. OPC4-CoA + FAD <=> trans-2-Enoyl-OPC4-CoA + FADH2 (R07896, EC 1.3.3.6). Catalysed by acyl-CoA oxidase: MELLADRAFT_46146, MELLADRAFT_46896.
- 3-Oxo-OPC4-CoA <=> (+)-7-Isojasmonic acid CoA. (+)-7-Isojasmonic acid CoA + Acetyl-CoA <=> CoA + 3-Oxo-OPC4-CoA (R07899, EC 2.3.1.16). Catalysed by acetyl-CoA acyltransferase 1: MELLADRAFT_117759, MELLADRAFT_47782, MELLADRAFT_67960.
- L-Phenylalanine <=> trans-Cinnamate. L-Phenylalanine <=> trans-Cinnamate + Ammonia (R00697, EC 4.3.1.24). Catalysed by phenylalanine ammonia-lyase: MELLADRAFT_44072, MELLADRAFT_49604.
- 4-Coumarate <=> p-Coumaroyl-CoA. ATP + 4-Coumarate + CoA <=> AMP + Diphosphate + p-Coumaroyl-CoA (R01616, EC 6.2.1.12). Catalysed by 4-coumarate--CoA ligase: MELLADRAFT_44923.
- 4-Hydroxybenzoate + all-trans-Polyprenyl diphosphate <=> 4-Hydroxy-3-polyprenylbenzoate. all-trans-Polyprenyl diphosphate + 4-Hydroxybenzoate <=> 4-Hydroxy-3-polyprenylbenzoate + Diphosphate (R05000, EC 2.5.1.39). Catalysed by 4-hydroxybenzoate polyprenyltransferase: MELLADRAFT_87175.
- 2-Methoxy-6-all-trans-polyprenyl-1,4-benzoquinol <=> 5-Methoxy-2-methyl-3-(all-trans-polyprenyl)benzene-1,4-diol. S-Adenosyl-L-methionine + 2-Methoxy-6-all-trans-polyprenyl-1,4-benzoquinol <=> S-Adenosyl-L-homocysteine + 5-Methoxy-2-methyl-3-(all-trans-polyprenyl)benzene-1,4-diol (R09737, EC 2.1.1.201). Catalysed by 2-methoxy-6-polyprenyl-1,4-benzoquinol methylase: MELLADRAFT_36380.
- D-Fructose 6-phosphate <=> D-Mannose 6-phosphate. D-Mannose 6-phosphate <=> D-Fructose 6-phosphate (R00772, EC 5.3.1.8). Catalysed by mannose-6-phosphate isomerase: MELLADRAFT_94588.
- D-Mannose 6-phosphate <=> D-Mannose 1-phosphate (R01818, EC 5.4.2.8). Catalysed by phosphomannomutase: MELLADRAFT_105097.
- D-Mannose 1-phosphate <=> GDP-mannose. GTP + D-Mannose 1-phosphate <=> Diphosphate + GDP-mannose (R00885, EC 2.7.7.13). Catalysed by mannose-1-phosphate guanylyltransferase: MELLADRAFT_112114, MELLADRAFT_33353, MELLADRAFT_45596, MELLADRAFT_73277.
- L-Methionine <=> S-Adenosyl-L-methionine. Orthophosphate + Diphosphate + S-Adenosyl-L-methionine <=> ATP + L-Methionine + H2O (R00177, EC 2.5.1.6). Catalysed by S-adenosylmethionine synthetase: MELLADRAFT_45179, MELLADRAFT_90437.
- L-Tryptophan <=> Tryptamine. L-Tryptophan <=> Tryptamine + CO2 (R00685, EC 4.1.1.105, 4.1.1.28). Catalysed by aromatic-L-amino-acid/L-tryptophan decarboxylase: MELLADRAFT_34269.
- Amylose <=> Starch (R02110, EC 2.4.1.18). Catalysed by 1,4-alpha-glucan branching enzyme: MELLADRAFT_44211.
- Lycopene <=> gamma-Carotene (R05341, EC 5.5.1.19). Catalysed by 15-cis-phytoene synthase / lycopene beta-cyclase: MELLADRAFT_94543.
- gamma-Carotene <=> beta-Carotene (R03824, EC 5.5.1.19). Catalysed by 15-cis-phytoene synthase / lycopene beta-cyclase: MELLADRAFT_94543.
- Chorismate <=> Prephenate (R01715, EC 5.4.99.5). Catalysed by chorismate mutase: MELLADRAFT_74217.
- Phenylpyruvate <=> L-Phenylalanine. L-Phenylalanine + 2-Oxoglutarate <=> Phenylpyruvate + L-Glutamate (R00694, EC 2.6.1.1, 2.6.1.9). Catalysed by histidinol-phosphate aminotransferase: MELLADRAFT_49575; aspartate aminotransferase, cytoplasmic: MELLADRAFT_42972; aspartate aminotransferase, mitochondrial: MELLADRAFT_42605.
- O-Acetyl-L-serine + Hydrogen sulfide <=> L-Cysteine. O-Acetyl-L-serine + Hydrogen sulfide <=> L-Cysteine + Acetate (R00897, EC 2.5.1.47). Catalysed by cysteine synthase: MELLADRAFT_48093, MELLADRAFT_86635.
- 3-Dehydroshikimate <=> 3,4-Dihydroxybenzoate. 3-Dehydroshikimate <=> 3,4-Dihydroxybenzoate + H2O (R01627, EC 4.2.1.118). Catalysed by 3-dehydroshikimate dehydratase: MELLADRAFT_27367.
- Anhydromevalonyl-CoA + N5-Hydroxy-L-ornithine => N5-Anhydromevalonyl-N5-hydroxy-L-ornithine. N5-Hydroxy-L-ornithine + Anhydromevalonyl-CoA <=> N5-Anhydromevalonyl-N5-hydroxy-L-ornithine + CoA (R13753, EC 2.3.1.-). Catalysed by N5-hydroxy-L-ornithine N5-transacylase: MELLADRAFT_38815.
- L-Histidine => Hercynine. L-Histidine + 3 S-Adenosyl-L-methionine + H+ <=> Hercynine + 3 S-Adenosyl-L-homocysteine (R01169, EC 2.1.1.44). Catalysed by L-histidine Nalpha-methyltransferase / hercynylcysteine S-oxide synthase: MELLADRAFT_110519.
- trans,trans-Farnesyl diphosphate <=> ditrans,polycis-Polyprenyl diphosphate. trans,trans-Farnesyl diphosphate + n Isopentenyl diphosphate <=> ditrans,polycis-Polyprenyl diphosphate + n Diphosphate (R05556, EC 2.5.1.87). Catalysed by ditrans,polycis-polyprenyl diphosphate synthase: MELLADRAFT_87649; dehydrodolichyl diphosphate syntase complex subunit NUS1: MELLADRAFT_77338.
- trans,trans-Farnesyl diphosphate <=> all-trans-Hexaprenyl diphosphate. trans,trans-Farnesyl diphosphate + 3 Isopentenyl diphosphate <=> all-trans-Hexaprenyl diphosphate + 3 Diphosphate (R09245, EC 2.5.1.83). Catalysed by hexaprenyl diphosphate synthase: MELLADRAFT_102532.
- trans,trans-Farnesyl diphosphate <=> S-Farnesyl protein. trans,trans-Farnesyl diphosphate + Protein-cysteine <=> S-Farnesyl protein + Diphosphate (R09844, EC 2.5.1.58). Catalysed by protein farnesyltransferase subunit beta: MELLADRAFT_26326, MELLADRAFT_26510, MELLADRAFT_26531, MELLADRAFT_33476, MELLADRAFT_38891, MELLADRAFT_41054; protein farnesyltransferase/geranylgeranyltransferase type-1 subunit alpha: MELLADRAFT_32910.
- S-Farnesyl protein <=> Protein C-terminal S-farnesyl-L-cysteine. S-Farnesyl protein + H2O <=> Protein C-terminal S-farnesyl-L-cysteine + Peptide (R09845, EC 3.4.24.84). Catalysed by STE24 endopeptidase: MELLADRAFT_115548; intramembrane prenyl-peptidase: MELLADRAFT_117057.
- Protein C-terminal S-farnesyl-L-cysteine <=> Protein C-terminal S-farnesyl-L-cysteine methyl ester. S-Adenosyl-L-methionine + Protein C-terminal S-farnesyl-L-cysteine <=> S-Adenosyl-L-homocysteine + Protein C-terminal S-farnesyl-L-cysteine methyl ester (R04496, EC 2.1.1.100). Catalysed by protein-S-isoprenylcysteine O-methyltransferase: MELLADRAFT_49864.
- Farnesylcysteine <=> 2-trans,6-trans-Farnesal. Farnesylcysteine + Oxygen + H2O <=> 2-trans,6-trans-Farnesal + L-Cysteine + Hydrogen peroxide (R09562, EC 1.8.3.5, 1.8.3.6). Catalysed by prenylcysteine oxidase / farnesylcysteine lyase: MELLADRAFT_79816.
- Lanosterol <=> 4,4-Dimethyl-5alpha-cholesta-8,14,24-trien-3beta-ol. Lanosterol + 6 Reduced ferredoxin + 6 H+ + 3 Oxygen <=> 4,4-Dimethyl-5alpha-cholesta-8,14,24-trien-3beta-ol + Formate + 6 Oxidized ferredoxin + 4 H2O (R12323, EC 1.14.15.36). Catalysed by sterol 14alpha-demethylase: MELLADRAFT_46108.
- Acetyl-CoA + Oxaloacetate <=> Citrate. ATP + Citrate + CoA <=> ADP + Orthophosphate + Acetyl-CoA + Oxaloacetate (R00352, EC 2.3.3.8). Catalysed by ATP citrate (pro-S)-lyase: MELLADRAFT_46071.
- Acetyl-CoA <=> Malonyl-CoA. ATP + Acetyl-CoA + HCO3- <=> ADP + Orthophosphate + Malonyl-CoA (R00742, EC 6.4.1.2). Catalysed by acetyl-CoA carboxylase / biotin carboxylase 1: MELLADRAFT_48710.
- Acetaldehyde <=> Acetate. Acetaldehyde + NAD+ + H2O <=> Acetate + NADH + H+ (R00710, EC 1.2.1.3). Catalysed by aldehyde dehydrogenase (NAD+): MELLADRAFT_101708, MELLADRAFT_115037, MELLADRAFT_117133, MELLADRAFT_42404, MELLADRAFT_47157, MELLADRAFT_78391; aldehyde dehydrogenase family 7 member A1: MELLADRAFT_51169.
- Acetate <=> Acetyl-CoA. ATP + Acetate + CoA <=> AMP + Diphosphate + Acetyl-CoA (R00235, EC 6.2.1.1). Catalysed by acetyl-CoA synthetase: MELLADRAFT_75563.
- Propanoyl-CoA + Acetyl-CoA <=> 2-Methylacetoacetyl-CoA. Propanoyl-CoA + Acetyl-CoA <=> CoA + 2-Methylacetoacetyl-CoA (R00927, EC 2.3.1.16). Catalysed by acetyl-CoA acyltransferase 2: MELLADRAFT_47555; acetyl-CoA acyltransferase 1: MELLADRAFT_117759, MELLADRAFT_47782, MELLADRAFT_67960.
- cis-beta-D-Glucosyl-2-hydroxycinnamate <=> cis-2-Hydroxycinnamate. cis-beta-D-Glucosyl-2-hydroxycinnamate + H2O <=> cis-2-Hydroxycinnamate + D-Glucose (R04998, EC 3.2.1.21). Catalysed by beta-glucosidase: MELLADRAFT_46484.
- trans-Cinnamate <=> Cinnamoyl-CoA. ATP + trans-Cinnamate + CoA <=> AMP + Diphosphate + Cinnamoyl-CoA (R02255, EC 6.2.1.12). Catalysed by 4-coumarate--CoA ligase: MELLADRAFT_44923.
- Very-long-chain acyl-CoA + Malonyl-CoA <=> Very-long-chain 3-oxoacyl-CoA. Very-long-chain acyl-CoA + Malonyl-CoA <=> Very-long-chain 3-oxoacyl-CoA + CO2 + CoA (R10825, EC 2.3.1.199). Catalysed by fatty acid elongase 3: MELLADRAFT_42723.
- Malonyl-CoA <=> Dodecanoyl-[acyl-carrier protein]. Malonyl-CoA + Acetyl-CoA <=> Dodecanoyl-[acyl-carrier protein] (R11671). Catalysed by 3-oxoacyl-[acyl-carrier protein] reductase: MELLADRAFT_52674.
- 4-Hydroxybenzoate + all-trans-Nonaprenyl diphosphate <=> 3-Nonaprenyl-4-hydroxybenzoate. all-trans-Nonaprenyl diphosphate + 4-Hydroxybenzoate <=> Diphosphate + 3-Nonaprenyl-4-hydroxybenzoate (R07273, EC 2.5.1.39). Catalysed by 4-hydroxybenzoate polyprenyltransferase: MELLADRAFT_87175.
- L-Aspartate <=> Oxaloacetate. L-Aspartate + 2-Oxoglutarate <=> Oxaloacetate + L-Glutamate (R00355, EC 2.6.1.1). Catalysed by aspartate aminotransferase, cytoplasmic: MELLADRAFT_42972; aspartate aminotransferase, mitochondrial: MELLADRAFT_42605.
- Oxaloacetate <=> Phosphoenolpyruvate. ATP + Oxaloacetate <=> ADP + Phosphoenolpyruvate + CO2 (R00341, EC 4.1.1.49). Catalysed by phosphoenolpyruvate carboxykinase (ATP): MELLADRAFT_43190.
- Pyruvate <=> Phosphoenolpyruvate. ATP + Pyruvate <=> ADP + Phosphoenolpyruvate (R00200, EC 2.7.1.40). Catalysed by pyruvate kinase: MELLADRAFT_94432.
- Pyruvate <=> Acetyl-CoA. Pyruvate + CoA + NAD+ <=> Acetyl-CoA + CO2 + NADH + H+ (R00209, EC 1.2.1.104). Catalysed by pyruvate dehydrogenase E1 component subunit alpha: MELLADRAFT_36702; pyruvate dehydrogenase E1 component subunit beta: MELLADRAFT_49370; dihydrolipoyl dehydrogenase: MELLADRAFT_117424; pyruvate dehydrogenase E2 component (dihydrolipoyllysine-residue acetyltransferase): MELLADRAFT_50754.
- Caffeate <=> Caffeoyl-CoA. ATP + Caffeate + CoA <=> AMP + Diphosphate + Caffeoyl-CoA (R01943, EC 6.2.1.12). Catalysed by 4-coumarate--CoA ligase: MELLADRAFT_44923.
- Ferulate <=> Feruloyl-CoA. ATP + Ferulate + CoA <=> AMP + Diphosphate + Feruloyl-CoA (R02194, EC 6.2.1.12). Catalysed by 4-coumarate--CoA ligase: MELLADRAFT_44923.
- Sinapate <=> Sinapoyl-CoA. ATP + Sinapate + CoA <=> AMP + Diphosphate + Sinapoyl-CoA (R02221, EC 6.2.1.12). Catalysed by 4-coumarate--CoA ligase: MELLADRAFT_44923.
- 5-Hydroxyferulic acid <=> 5-Hydroxyferuloyl-CoA. 5-Hydroxyferulic acid + CoA + ATP <=> 5-Hydroxyferuloyl-CoA + AMP + Diphosphate (R06583, EC 6.2.1.12). Catalysed by 4-coumarate--CoA ligase: MELLADRAFT_44923.
- 3,4-Dihydroxy-L-phenylalanine <=> Dopamine. 3,4-Dihydroxy-L-phenylalanine <=> Dopamine + CO2 (R02080, EC 4.1.1.28). Catalysed by aromatic-L-amino-acid/L-tryptophan decarboxylase: MELLADRAFT_34269.
- Dopamine <=> 3,4-Dihydroxyphenylacetaldehyde. Dopamine + H2O + Oxygen <=> 3,4-Dihydroxyphenylacetaldehyde + Ammonia + Hydrogen peroxide (R04300, EC 1.4.3.21). Catalysed by primary-amine oxidase: MELLADRAFT_37685.
- L-Tyrosine <=> 3,4-Dihydroxy-L-phenylalanine. L-Tyrosine + Oxygen <=> 3,4-Dihydroxy-L-phenylalanine + H2O (R00731, EC 1.14.18.1). Catalysed by tyrosinase: MELLADRAFT_40700, MELLADRAFT_65069, MELLADRAFT_72825, MELLADRAFT_85700, MELLADRAFT_94290, MELLADRAFT_94291.
- L-Tyrosine <=> 3-(4-Hydroxyphenyl)pyruvate. L-Tyrosine + 2-Oxoglutarate <=> 3-(4-Hydroxyphenyl)pyruvate + L-Glutamate (R00734, EC 2.6.1.1, 2.6.1.9). Catalysed by histidinol-phosphate aminotransferase: MELLADRAFT_49575; aspartate aminotransferase, cytoplasmic: MELLADRAFT_42972; aspartate aminotransferase, mitochondrial: MELLADRAFT_42605.
- L-Tyrosine <=> Tyramine. L-Tyrosine <=> Tyramine + CO2 (R00736, EC 4.1.1.28). Catalysed by aromatic-L-amino-acid/L-tryptophan decarboxylase: MELLADRAFT_34269.
- Tyramine <=> Dopamine. Tyramine + Oxygen + NADH + H+ <=> Dopamine + NAD+ + H2O (R02383, EC 1.14.18.1). Catalysed by tyrosinase: MELLADRAFT_40700, MELLADRAFT_65069, MELLADRAFT_72825, MELLADRAFT_85700, MELLADRAFT_94290, MELLADRAFT_94291.
- Geranylgeranyl diphosphate <=> all-trans-Hexaprenyl diphosphate. Geranylgeranyl diphosphate + 2 Isopentenyl diphosphate <=> all-trans-Hexaprenyl diphosphate + 2 Diphosphate (R09246, EC 2.5.1.82). Catalysed by hexaprenyl diphosphate synthase: MELLADRAFT_102532.
- Dimethylallyl diphosphate <=> tRNA containing 6-isopentenyladenosine. Dimethylallyl diphosphate + tRNA adenine <=> Diphosphate + tRNA containing 6-isopentenyladenosine (R01122, EC 2.5.1.75). Catalysed by tRNA dimethylallyltransferase: MELLADRAFT_36049.
- Menaquinone <=> Menaquinol. Menaquinone + H+ + NADH <=> Menaquinol + NAD+ (R02964, EC 1.6.5.2). Catalysed by NAD(P)H dehydrogenase (quinone): MELLADRAFT_48945.
- Phylloquinol <=> Phylloquinone. Phylloquinone + NADH + H+ <=> Phylloquinol + NAD+ (R03816, EC 1.6.5.2). Catalysed by NAD(P)H dehydrogenase (quinone): MELLADRAFT_48945.
- L-Glutamate <=> 2-Oxoglutarate. 2 L-Glutamate + NAD+ <=> L-Glutamine + 2-Oxoglutarate + NADH + H+ (R00093, EC 1.4.1.14). Catalysed by glutamate synthase (NADH): MELLADRAFT_48761.
- 2-Oxoglutarate <=> (R)-2-Hydroxybutane-1,2,4-tricarboxylate. Acetyl-CoA + H2O + 2-Oxoglutarate <=> (R)-2-Hydroxybutane-1,2,4-tricarboxylate + CoA (R00271, EC 2.3.3.14). Catalysed by homocitrate synthase: MELLADRAFT_50387.
- (R)-2-Hydroxybutane-1,2,4-tricarboxylate <=> (Z)-But-1-ene-1,2,4-tricarboxylate. (R)-2-Hydroxybutane-1,2,4-tricarboxylate <=> (Z)-But-1-ene-1,2,4-tricarboxylate + H2O (R03444, EC 4.2.1.-). Catalysed by homoaconitase: MELLADRAFT_35544.
- 2-Oxoglutarate <=> Succinyl-CoA. 2-Oxoglutarate + CoA + NAD+ <=> Succinyl-CoA + CO2 + NADH + H+ (R08549, EC 1.2.1.105). Catalysed by 2-oxoglutarate dehydrogenase E1 component: MELLADRAFT_115101; dihydrolipoyl dehydrogenase: MELLADRAFT_117424; 2-oxoglutarate dehydrogenase E2 component (dihydrolipoamide succinyltransferase): MELLADRAFT_73918.
- L-Glutamate <=> L-Glutamyl 5-phosphate. ATP + L-Glutamate <=> ADP + L-Glutamyl 5-phosphate (R00239, EC 2.7.2.11). Catalysed by glutamate 5-kinase: MELLADRAFT_85778.
- L-Glutamate <=> N-Acetyl-L-glutamate. Acetyl-CoA + L-Glutamate <=> CoA + N-Acetyl-L-glutamate (R00259, EC 2.3.1.1). Catalysed by amino-acid N-acetyltransferase: MELLADRAFT_37277; glutamate N-acetyltransferase / amino-acid N-acetyltransferase: MELLADRAFT_63474.
- Uroporphyrinogen I <=> Coproporphyrinogen I. Uroporphyrinogen I <=> Coproporphyrinogen I + 4 CO2 (R04972, EC 4.1.1.37). Catalysed by uroporphyrinogen decarboxylase: MELLADRAFT_50583.
- Coproporphyrinogen III <=> Coproporphyrin III. Coproporphyrinogen III + 3 Oxygen <=> Coproporphyrin III + 3 Hydrogen peroxide (R04178, EC 1.3.3.15). Catalysed by protoporphyrinogen/coproporphyrinogen III oxidase: MELLADRAFT_42777.
- Heme <=> Heme O. Heme + H2O + trans,trans-Farnesyl diphosphate <=> Heme O + Diphosphate (R07411, EC 2.5.1.141). Catalysed by heme o synthase: MELLADRAFT_26282.
- Heme O <=> Heme A. Heme O + H2O + 2 Acceptor <=> Heme A + 2 Reduced acceptor (R07412, EC 1.17.99.9). Catalysed by heme a synthase: MELLADRAFT_49716.
- 3-Phospho-D-glycerate <=> 3-Phospho-D-glyceroyl phosphate. ATP + 3-Phospho-D-glycerate <=> ADP + 3-Phospho-D-glyceroyl phosphate (R01512, EC 2.7.2.3). Catalysed by phosphoglycerate kinase: MELLADRAFT_72760.
- 3-Phospho-D-glycerate <=> 3-Phosphonooxypyruvate. 3-Phospho-D-glycerate + NAD+ <=> 3-Phosphonooxypyruvate + NADH + H+ (R01513, EC 1.1.1.95). Catalysed by D-3-phosphoglycerate dehydrogenase / 2-oxoglutarate reductase: MELLADRAFT_92254.
- L-Serine <=> Pyruvate. L-Serine <=> Pyruvate + Ammonia (R00220, EC 4.3.1.19). Catalysed by threonine dehydratase: MELLADRAFT_95370.
- O-Phospho-L-serine <=> 3-Phosphonooxypyruvate. O-Phospho-L-serine + 2-Oxoglutarate <=> 3-Phosphonooxypyruvate + L-Glutamate (R04173, EC 2.6.1.52). Catalysed by phosphoserine aminotransferase: MELLADRAFT_44928.
- L-Serine <=> L-Cysteine. L-Serine + Hydrogen sulfide <=> L-Cysteine + H2O (R00891, EC 4.2.1.22). Catalysed by cystathionine beta-synthase: MELLADRAFT_90242.
- L-Serine <=> L-Cystathionine. L-Serine + L-Homocysteine <=> L-Cystathionine + H2O (R01290, EC 4.2.1.22). Catalysed by cystathionine beta-synthase: MELLADRAFT_90242.
- L-Cystathionine <=> L-Cysteine. L-Cystathionine + H2O <=> L-Cysteine + Ammonia + 2-Oxobutanoate (R01001, EC 4.4.1.1). Catalysed by cystathionine gamma-lyase: MELLADRAFT_50508.
- 2-Oxo-5-methylthiopentanoic acid <=> Homomethionine. 2-Oxo-5-methylthiopentanoic acid + L-Amino acid <=> Homomethionine + 2-Oxo acid (R08622, EC 2.6.1.-). Catalysed by branched-chain amino acid aminotransferase: MELLADRAFT_69772.
- L-Homocysteine <=> L-Methionine. 5-Methyltetrahydropteroyltri-L-glutamate + L-Homocysteine <=> Tetrahydropteroyltri-L-glutamate + L-Methionine (R04405, EC 2.1.1.14). Catalysed by 5-methyltetrahydropteroyltriglutamate--homocysteine methyltransferase: MELLADRAFT_79168.
- L-Homocysteine <=> L-Methionine. S-Methyl-L-methionine + L-Homocysteine <=> 2 L-Methionine (R11063, EC 2.1.1.10). Catalysed by homocysteine S-methyltransferase: MELLADRAFT_26682.
- 2-Phospho-D-glycerate <=> Phosphoenolpyruvate. 2-Phospho-D-glycerate <=> Phosphoenolpyruvate + H2O (R00658, EC 4.2.1.11). Catalysed by enolase 1/2/3: MELLADRAFT_45638.
- 2-Phospho-D-glycerate <=> 3-Phospho-D-glycerate (R01518, EC 5.4.2.11). Catalysed by 2,3-bisphosphoglycerate-dependent phosphoglycerate mutase: MELLADRAFT_107911; 2,3-bisphosphoglycerate-dependent phosphoglycerate mutase: MELLADRAFT_93754.
- Ammonia <=> L-Glutamine. L-Glutamine + H2O <=> L-Glutamate + Ammonia (R00256, EC 6.3.5.5). Catalysed by carbamoyl-phosphate synthase large subunit: MELLADRAFT_103414; carbamoyl-phosphate synthase small subunit: MELLADRAFT_70999; carbamoyl-phosphate synthase / aspartate carbamoyltransferase: MELLADRAFT_45459.
- L-Proline <=> (S)-1-Pyrroline-5-carboxylate. L-Proline + NAD+ <=> (S)-1-Pyrroline-5-carboxylate + NADH + H+ (R01248, EC 1.5.1.2). Catalysed by pyrroline-5-carboxylate reductase: MELLADRAFT_71550, MELLADRAFT_73736.
- L-Proline <=> (S)-1-Pyrroline-5-carboxylate. L-Proline + NADP+ <=> (S)-1-Pyrroline-5-carboxylate + NADPH + H+ (R01251, EC 1.5.1.2). Catalysed by pyrroline-5-carboxylate reductase: MELLADRAFT_71550, MELLADRAFT_73736.
- L-Proline <=> (S)-1-Pyrroline-5-carboxylate. L-Proline + Quinone <=> (S)-1-Pyrroline-5-carboxylate + Hydroquinone (R01253, EC 1.5.5.2). Catalysed by proline dehydrogenase: MELLADRAFT_101275.
- ATP + Glycerol <=> ADP + sn-Glycerol 3-phosphate (R00847, EC 2.7.1.30). Catalysed by glycerol kinase: MELLADRAFT_116176.
- ATP + Glycerone <=> ADP + Glycerone phosphate (R01011, EC 2.7.1.29). Catalysed by triose/dihydroxyacetone kinase / FAD-AMP lyase (cyclizing): MELLADRAFT_50347.
- ADP <=> ATP. ATP + H2O <=> ADP + Orthophosphate (R00086, EC 3.6.1.5). Catalysed by Golgi apyrase: MELLADRAFT_48465.
- Links 1-Acylglycerol and Glycerol. 1-Acylglycerol + H2O <=> Glycerol + Fatty acid (R01351, EC 3.1.1.23). Catalysed by acylglycerol lipase: MELLADRAFT_76904.
- Links D-Glyceraldehyde and D-Glycerate. D-Glyceraldehyde + NAD+ + H2O <=> D-Glycerate + NADH + H+ (R01752, EC 1.2.1.3). Catalysed by aldehyde dehydrogenase (NAD+): MELLADRAFT_101708, MELLADRAFT_115037, MELLADRAFT_117133, MELLADRAFT_42404, MELLADRAFT_47157, MELLADRAFT_78391; aldehyde dehydrogenase family 7 member A1: MELLADRAFT_51169.
- Links Triacylglycerol and 1,2-Diacyl-sn-glycerol. Triacylglycerol + H2O <=> 1,2-Diacyl-sn-glycerol + Fatty acid (R02250, EC 3.1.1.3). Catalysed by triacylglycerol lipase: MELLADRAFT_77935, MELLADRAFT_92993; lipase ATG15: MELLADRAFT_89950.
- 1,2-Diacyl-sn-glycerol <=> Phosphatidate. Phosphatidate + H2O <=> 1,2-Diacyl-sn-glycerol + Orthophosphate (R02239, EC 3.1.3.4). Catalysed by phosphatidate phosphatase LPIN: MELLADRAFT_88510; diacylglycerol diphosphate phosphatase / phosphatidate phosphatase: MELLADRAFT_117984, MELLADRAFT_34423, MELLADRAFT_41323, MELLADRAFT_50083.
- CDP-diacylglycerol <=> Phosphatidylserine. CDP-diacylglycerol + L-Serine <=> CMP + Phosphatidylserine (R01800, EC 2.7.8.8). Catalysed by CDP-diacylglycerol---serine O-phosphatidyltransferase: MELLADRAFT_72122.
- Phosphatidylserine <=> Phosphatidylethanolamine. Phosphatidylserine <=> Phosphatidylethanolamine + CO2 (R02055, EC 4.1.1.65). Catalysed by phosphatidylserine decarboxylase: MELLADRAFT_32463, MELLADRAFT_46768.
- Phosphatidylethanolamine <=> Phosphatidate. Phosphatidylethanolamine + H2O <=> Ethanolamine + Phosphatidate (R02051, EC 3.1.4.4). Catalysed by phospholipase D1/2: MELLADRAFT_47242, MELLADRAFT_48625.
- Phosphatidate <=> CDP-diacylglycerol. CTP + Phosphatidate <=> Diphosphate + CDP-diacylglycerol (R01799, EC 2.7.7.41). Catalysed by phosphatidate cytidylyltransferase: MELLADRAFT_43988.
- Phosphatidylcholine <=> Phosphatidate. Phosphatidylcholine + H2O <=> Phosphatidate + Choline (R01310, EC 3.1.4.4). Catalysed by phospholipase D1/2: MELLADRAFT_47242, MELLADRAFT_48625.
- Phosphatidate <=> 1-Acyl-sn-glycerol 3-phosphate. Phosphatidate + CoA <=> 1-Acyl-sn-glycerol 3-phosphate + Acyl-CoA (R02241, EC 2.3.1.51). Catalysed by lysophosphatidate acyltransferase: MELLADRAFT_56751; lysophospholipid acyltransferase: MELLADRAFT_44223, MELLADRAFT_46238.
- Links 1,2-Diacyl-sn-glycerol and Triacylglycerol. Phospholipid + 1,2-Diacyl-sn-glycerol <=> Lysophospholipid + Triacylglycerol (R05333, EC 2.3.1.158). Catalysed by phospholipid:diacylglycerol acyltransferase: MELLADRAFT_88797.
- 1,2-Diacyl-sn-glycerol <=> Phosphatidate. CTP + 1,2-Diacyl-sn-glycerol <=> CDP + Phosphatidate (R09944, EC 2.7.1.174). Catalysed by diacylglycerol kinase (CTP): MELLADRAFT_29397.
- Phosphatidylcholine <=> (9Z,12Z,15Z)-Octadecatrienoic acid. Phosphatidylcholine + H2O <=> 1-Acyl-sn-glycero-3-phosphocholine + (9Z,12Z,15Z)-Octadecatrienoic acid (R07859, EC 3.1.1.4). Catalysed by cytosolic phospholipase A2: MELLADRAFT_86725.
- Phosphatidylethanolamine <=> Phosphatidyl-N-methylethanolamine. S-Adenosyl-L-methionine + Phosphatidylethanolamine <=> S-Adenosyl-L-homocysteine + Phosphatidyl-N-methylethanolamine (R02056, EC 2.1.1.17). Catalysed by phosphatidylethanolamine/phosphatidyl-N-methylethanolamine N-methyltransferase: MELLADRAFT_56993; phosphatidylethanolamine N-methyltransferase: MELLADRAFT_49631.
- Phosphatidyl-N-methylethanolamine <=> Phosphatidyl-N-dimethylethanolamine. S-Adenosyl-L-methionine + Phosphatidyl-N-methylethanolamine <=> S-Adenosyl-L-homocysteine + Phosphatidyl-N-dimethylethanolamine (R03424, EC 2.1.1.71). Catalysed by phosphatidylethanolamine/phosphatidyl-N-methylethanolamine N-methyltransferase: MELLADRAFT_56993.
- Phosphatidyl-N-dimethylethanolamine <=> Phosphatidylcholine. S-Adenosyl-L-methionine + Phosphatidyl-N-dimethylethanolamine <=> S-Adenosyl-L-homocysteine + Phosphatidylcholine (R01320, EC 2.1.1.71). Catalysed by phosphatidylethanolamine/phosphatidyl-N-methylethanolamine N-methyltransferase: MELLADRAFT_56993.
- Phosphatidylethanolamine <=> 1,2-Diacyl-sn-glycerol. CDP-ethanolamine + 1,2-Diacyl-sn-glycerol <=> CMP + Phosphatidylethanolamine (R02057, EC 2.7.8.1). Catalysed by ethanolaminephosphotransferase: MELLADRAFT_36939, MELLADRAFT_73391.
- Phosphatidylserine <=> Phosphatidylethanolamine. Phosphatidylethanolamine + L-Serine <=> Phosphatidylserine + Ethanolamine (R07376, EC 2.7.8.29). Catalysed by phosphatidylserine synthase 2: MELLADRAFT_35829.
- ADP <=> ATP. ATP + NDP <=> ADP + Nucleoside triphosphate (R00331, EC 2.7.4.6). Catalysed by nucleoside-diphosphate kinase: MELLADRAFT_75797, MELLADRAFT_87302.
- L-Ornithine <=> L-Glutamate 5-semialdehyde. L-Ornithine + 2-Oxoglutarate <=> L-Glutamate 5-semialdehyde + L-Glutamate (R00667, EC 2.6.1.13). Catalysed by ornithine--oxo-acid transaminase: MELLADRAFT_71367.
- L-Glutamate 5-semialdehyde <=> L-Glutamyl 5-phosphate. L-Glutamate 5-semialdehyde + Orthophosphate + NADP+ <=> L-Glutamyl 5-phosphate + NADPH + H+ (R03313, EC 1.2.1.41). Catalysed by glutamate-5-semialdehyde dehydrogenase: MELLADRAFT_56861.
- L-Ornithine <=> Putrescine. L-Ornithine <=> Putrescine + CO2 (R00670, EC 4.1.1.17). Catalysed by ornithine decarboxylase: MELLADRAFT_71643.
- N-Methylputrescine <=> 1-Methylpyrrolinium. N-Methylputrescine + Oxygen + H+ <=> 1-Methylpyrrolinium + Hydrogen peroxide + Ammonia (R04027, EC 1.4.3.21). Catalysed by primary-amine oxidase: MELLADRAFT_37685.
